Pathway: Fatty acid degradation - Lacticaseibacillus paracasei subsp. paracasei 8700:2
KEGG pathway lpi00071
Organism: Lacticaseibacillus paracasei subsp. paracasei 8700:2 (Prokaryotes > Bacteria > Bacilli > Lacticaseibacillus)
Derived from the reference map by orthology, which does not show that the pathway is active here.
Class: Metabolism > Lipid metabolism

[Reactions]
  3-Oxohexanoyl-CoA <=> Butanoyl-CoA + Acetyl-CoA. Acetyl-CoA + Butanoyl-CoA <=> CoA + 3-Oxohexanoyl-CoA (R01177, EC 2.3.1.9). Catalysed by acetyl-CoA C-acetyltransferase: LBPG_01061.
  Acetoacetyl-CoA <=> Acetyl-CoA. 2 Acetyl-CoA <=> CoA + Acetoacetyl-CoA (R00238, EC 2.3.1.9). Catalysed by acetyl-CoA C-acetyltransferase: LBPG_01061.
  Primary alcohol <=> Aldehyde. Primary alcohol + NAD+ <=> Aldehyde + NADH + H+ (R00623, EC 1.1.1.1). Catalysed by acetaldehyde dehydrogenase / alcohol dehydrogenase: LBPG_02839.
